One subsystem of KBase model GCF_000183135.1, a genome-scale metabolic model of Paludibacter propionicigenes WB4: 6 reactions and 12 genes.
The model file names no subsystems; reactions are grouped by the subsystem or pathway that their identifiers have in BiGG, VMH, KEGG or MetaCyc, so a group may be only a fragment of its pathway.

- Glucose-1-phosphate + TTP <=> PPi + dTDPglucose in the cytosol. dTTP:alpha-D-glucose-1-phosphate thymidylyltransferase (EC 2.7.7.24), encoded by PALPR_RS06060 and PALPR_RS02040. KEGG R02328.
- dTDPglucose => H2O + dTDP-4-oxo-6-deoxy-D-glucose in the cytosol. dTDPglucose 4,6-hydro-lyase (EC 4.2.1.46), encoded by PALPR_RS02055 and PALPR_RS06470 and PALPR_RS04790 and PALPR_RS04785. KEGG R06513.
- dTDP-4-oxo-6-deoxy-D-glucose <=> dTDP-4-oxo-L-rhamnose in the cytosol. dTDP-4-dehydro-6-deoxy-D-glucose 3,5-epimerase (EC 5.1.3.13), encoded by PALPR_RS06055 and PALPR_RS02045. KEGG R06514.
- NADP + dTDP-rhamnose <=> NADPH + H+ + dTDP-4-oxo-L-rhamnose in the cytosol. dTDP-6-deoxy-L-mannose:NADP+ 4-oxidoreductase (EC 1.1.1.133), encoded by PALPR_RS02050 and PALPR_RS06050. KEGG R02777.
- H2O + Inositol 3-phosphate => Phosphate + L-Inositol in the cytosol. 1D-myo-Inositol 3-phosphate phosphohydrolase (EC 3.1.3.25), encoded by PALPR_RS14285. KEGG R01187.
- ATP + D-Glucose <=> ADP + H+ + D-glucose-6-phosphate in the cytosol. ATP:D-glucose 6-phosphotransferase (EC 2.7.1.1, 2.7.1.2), encoded by PALPR_RS00900. KEGG R00299.

Genes: PALPR_RS06055, PALPR_RS02045, PALPR_RS02055, PALPR_RS06470, PALPR_RS04790, PALPR_RS04785, PALPR_RS06060, PALPR_RS02040, PALPR_RS14285, PALPR_RS00900, PALPR_RS02050, PALPR_RS06050

Subsystem: Streptomycin biosynthesis